# One carbon pool by folate - Acinetobacter sp. C26M
KEGG pathway accz00670
Organism: Acinetobacter sp. C26M
The steps and any description are KEGG's general ones. This genome's genes are matched to them by orthology.
Only part of this genome's gene assignments is listed here.
Class: Metabolism > Metabolism of cofactors and vitamins

## Reactions
* Choline => Betaine aldehyde. Choline + Acceptor <=> Betaine aldehyde + Reduced acceptor (R01025, EC 1.1.99.1). Catalysed by choline dehydrogenase: betA (NDN11_03565).
* L-Methionine => S-Adenosyl-L-methionine. Orthophosphate + Diphosphate + S-Adenosyl-L-methionine <=> ATP + L-Methionine + H2O (R00177, EC 2.5.1.6). Catalysed by S-adenosylmethionine synthetase: metK (NDN11_10515).
* 10-Formyltetrahydrofolate => Tetrahydrofolate. 10-Formyltetrahydrofolate + H2O <=> Formate + Tetrahydrofolate (R00944, EC 3.5.1.10). Catalysed by formyltetrahydrofolate deformylase: purU (NDN11_15725).
* 10-Formyltetrahydrofolate <=> Tetrahydrofolate. 10-Formyltetrahydrofolate + 1-(5'-Phosphoribosyl)-5-amino-4-imidazolecarboxamide <=> Tetrahydrofolate + 1-(5'-Phosphoribosyl)-5-formamido-4-imidazolecarboxamide (R04560, EC 2.1.2.3). Catalysed by phosphoribosylaminoimidazolecarboxamide formyltransferase / IMP cyclohydrolase: purH (NDN11_06325).

## Other genes on the map
* lpdA (NDN11_13990): dihydrolipoyl dehydrogenase [K00382; EC 1.8.1.4]
